Pathway: Biosynthesis of secondary metabolites - Rhodococcus sp. B7740 (part 2 of 3)
KEGG pathway rhb01110
Organism: Rhodococcus sp. B7740 (Prokaryotes > Bacteria > Actinomycetota > Rhodococcus)
Derived from the reference map by orthology, which does not show that the pathway is active here.

## Ornithine-ammonia cycle (module M00978, partly present)
(4) L-Citrulline <=> N-(L-Arginino)succinate. ATP + L-Citrulline + L-Aspartate <=> AMP + Diphosphate + N-(L-Arginino)succinate (R01954, EC 6.3.4.5). Catalysed by argininosuccinate synthase: NY08_4614, NY08_834.
(5) N-(L-Arginino)succinate <=> L-Arginine. N-(L-Arginino)succinate <=> Fumarate + L-Arginine (R01086, EC 4.3.2.1). Catalysed by argininosuccinate lyase: NY08_835.
(6) L-Arginine <=> CO2 + Ammonia. Reaction R13308. No gene is listed for this step.

## Phenylalanine biosynthesis, chorismate => phenylpyruvate => phenylalanine (module M00024, partly present)
(1) Chorismate <=> Prephenate (R01715, EC 5.4.99.5). Catalysed by chorismate mutase: NY08_166, NY08_2428.
(2) Prephenate <=> Phenylpyruvate. Prephenate <=> Phenylpyruvate + H2O + CO2 (R01373, EC 4.2.1.51). Catalysed by prephenate dehydratase: NY08_3874.
(3) Phenylpyruvate <=> L-Phenylalanine. L-Phenylalanine + 2-Oxoglutarate <=> Phenylpyruvate + L-Glutamate (R00694, EC 2.6.1.9). Catalysed by histidinol-phosphate aminotransferase: NY08_3957, NY08_607, NY08_762.

## Ergothioneine biosynthesis, bacteria, histidine => ergothioneine (module M01062, partly present)
(1) L-Glutamate + L-Cysteine => gamma-L-Glutamyl-L-cysteine. ATP + L-Glutamate + L-Cysteine <=> ADP + Orthophosphate + gamma-L-Glutamyl-L-cysteine (R00894, EC 6.3.2.2). Catalysed by glutamate---cysteine ligase: NY08_2333.
(2) New starting compound: L-Histidine => Hercynine. L-Histidine + 3 S-Adenosyl-L-methionine + H+ <=> Hercynine + 3 S-Adenosyl-L-homocysteine (R01169, EC 2.1.1.44). Catalysed by L-histidine Nalpha-methyltransferase: NY08_2330.
(3) gamma-L-Glutamyl-L-cysteine + Hercynine => gamma-L-Glutamyl-S-(hercyn-2-yl)-L-cysteine S-oxide. Hercynine + gamma-L-Glutamyl-L-cysteine + Oxygen <=> gamma-L-Glutamyl-S-(hercyn-2-yl)-L-cysteine S-oxide + H2O (R11013, EC 1.14.99.50). Catalysed by gamma-glutamyl hercynylcysteine S-oxide synthase: NY08_2332.
(4) gamma-L-Glutamyl-S-(hercyn-2-yl)-L-cysteine S-oxide => S-(Hercyn-2-yl)-L-cysteine S-oxide. gamma-L-Glutamyl-S-(hercyn-2-yl)-L-cysteine S-oxide + H2O <=> S-(Hercyn-2-yl)-L-cysteine S-oxide + L-Glutamate (R11021, EC 3.5.1.118). Catalysed by gamma-glutamyl hercynylcysteine S-oxide hydrolase: NY08_2331.
(5) S-(Hercyn-2-yl)-L-cysteine S-oxide => Ergothioneine. Reaction R11023. No gene is listed for this step.

## Zeaxanthin biosynthesis, lycopene => beta-carotene => zeaxanthin (module M01045, partly present)
(1) Lycopene <=> gamma-Carotene (R05341, EC 5.5.1.19). Catalysed by lycopene beta-cyclase: NY08_1078.
(2) gamma-Carotene <=> beta-Carotene (R03824, EC 5.5.1.19). Catalysed by lycopene beta-cyclase: NY08_1078.
(3) beta-Carotene <=> beta-Cryptoxanthin. Reaction R07558. No gene is listed for this step.
(4) beta-Cryptoxanthin <=> Zeaxanthin. Reaction R07559. No gene is listed for this step.

## Further reactions
  7,9,12-Octaketide intermediate 3 <=> Octaketide bicyclic intermediate. 7,9,12-Octaketide intermediate 3 <=> Octaketide bicyclic intermediate + H2O (R09305, EC 4.-.-.-). Catalysed by cyclase: NY08_4670.
  OPC8-CoA <=> trans-2-Enoyl-OPC8-CoA. OPC8-CoA + FAD <=> trans-2-Enoyl-OPC8-CoA + FADH2 (R07888, EC 1.3.3.6). Catalysed by acyl-CoA oxidase: NY08_4763.
  3-Oxo-OPC8-CoA <=> OPC6-CoA. OPC6-CoA + Acetyl-CoA <=> CoA + 3-Oxo-OPC8-CoA (R07891, EC 2.3.1.16). Catalysed by acetyl-CoA acyltransferase: NY08_1204, NY08_2184, NY08_3143.
  OPC6-CoA <=> trans-2-Enoyl-OPC6-CoA. OPC6-CoA + FAD <=> trans-2-Enoyl-OPC6-CoA + FADH2 (R07892, EC 1.3.3.6). Catalysed by acyl-CoA oxidase: NY08_4763.
  3-Oxo-OPC6-CoA <=> OPC4-CoA. OPC4-CoA + Acetyl-CoA <=> CoA + 3-Oxo-OPC6-CoA (R07895, EC 2.3.1.16). Catalysed by acetyl-CoA acyltransferase: NY08_1204, NY08_2184, NY08_3143.
  OPC4-CoA <=> trans-2-Enoyl-OPC4-CoA. OPC4-CoA + FAD <=> trans-2-Enoyl-OPC4-CoA + FADH2 (R07896, EC 1.3.3.6). Catalysed by acyl-CoA oxidase: NY08_4763.
  3-Oxo-OPC4-CoA <=> (+)-7-Isojasmonic acid CoA. (+)-7-Isojasmonic acid CoA + Acetyl-CoA <=> CoA + 3-Oxo-OPC4-CoA (R07899, EC 2.3.1.16). Catalysed by acetyl-CoA acyltransferase: NY08_1204, NY08_2184, NY08_3143.
  Acetyl-CoA <=> Acetoacetyl-CoA. 2 Acetyl-CoA <=> CoA + Acetoacetyl-CoA (R00238, EC 2.3.1.16, 2.3.1.9). Catalysed by acetyl-CoA C-acetyltransferase: NY08_1980, NY08_2152, NY08_2272, NY08_276, NY08_3188, NY08_390, NY08_3981, NY08_4017, NY08_4177, NY08_4895; acetyl-CoA acyltransferase: NY08_1204, NY08_2184, NY08_3143.
  Acetoacetyl-CoA + Acetyl-CoA <=> (S)-3-Hydroxy-3-methylglutaryl-CoA. (S)-3-Hydroxy-3-methylglutaryl-CoA + CoA <=> Acetyl-CoA + H2O + Acetoacetyl-CoA (R01978, EC 2.3.3.10). Catalysed by hydroxymethylglutaryl-CoA synthase: NY08_2273.
  2-Phosphoglycolate <=> Glycolate. 2-Phosphoglycolate + H2O <=> Glycolate + Orthophosphate (R01334, EC 3.1.3.18). Catalysed by phosphoglycolate phosphatase: NY08_606.
  Glycolate + Oxygen <=> Glyoxylate + Hydrogen peroxide (R00475, EC 1.1.3.15). Catalysed by glycolate dehydrogenase FAD-linked subunit: NY08_202, NY08_4070, NY08_4993.
  Hydrogen peroxide <=> Oxygen. 2 Hydrogen peroxide <=> Oxygen + 2 H2O (R00009, EC 1.11.1.6). Catalysed by catalase: NY08_4241.
  Glyoxylate + L-Glutamate <=> 2-Oxoglutarate + Glycine. Glycine + 2-Oxoglutarate <=> Glyoxylate + L-Glutamate (R00372, EC 2.6.1.-). Catalysed by 2-aminoadipate transaminase: NY08_1748, NY08_429.
  Glycine <=> L-Serine. 5,10-Methylenetetrahydrofolate + Glycine + H2O <=> Tetrahydrofolate + L-Serine (R00945, EC 2.1.2.1). Catalysed by glycine hydroxymethyltransferase: NY08_4952.
  Hydroxypyruvate <=> D-Glycerate. D-Glycerate + NAD+ <=> Hydroxypyruvate + NADH + H+ (R01388, EC 1.1.1.26). Catalysed by glyoxylate reductase: NY08_2444.
  Glycine <=> Ammonia. Glycine + Tetrahydrofolate + NAD+ <=> 5,10-Methylenetetrahydrofolate + Ammonia + CO2 + NADH + H+ (R01221, EC 1.4.1.27). Catalysed by glycine cleavage system P protein (glycine dehydrogenase): NY08_921; dihydrolipoyl dehydrogenase: NY08_4084, NY08_4633; glycine cleavage system T protein (aminomethyltransferase): NY08_639; glycine cleavage system H protein: NY08_916.
  alpha-D-Sedoheptulopyranose 7-phosphate <=> 2-epi-5-epi-Valiolone. alpha-D-Sedoheptulopyranose 7-phosphate <=> 2-epi-5-epi-Valiolone + Orthophosphate (R10937, EC 4.2.3.152). Catalysed by 2-epi-5-epi-valiolone synthase: NY08_95.
  2-epi-5-epi-Valiolone <=> 2-epi-5-epi-Valiolone 7-phosphate. ATP + 2-epi-5-epi-Valiolone <=> ADP + 2-epi-5-epi-Valiolone 7-phosphate (R11185, EC 2.7.1.188). Catalysed by 2-epi-5-epi-valiolone 7-kinase: NY08_86.
  5-epi-Valiolone 7-phosphate <=> 5-epi-Valiolol 7-phosphate. 5-epi-Valiolone 7-phosphate + NADH + H+ <=> 5-epi-Valiolol 7-phosphate + NAD+ (R11243, EC 1.1.1.-). Catalysed by 2-epi-valiolone-7-phosphate 1-reductase: NY08_85.
  2-Methoxy-6-all-trans-polyprenyl-1,4-benzoquinol <=> 5-Methoxy-2-methyl-3-(all-trans-polyprenyl)benzene-1,4-diol. S-Adenosyl-L-methionine + 2-Methoxy-6-all-trans-polyprenyl-1,4-benzoquinol <=> S-Adenosyl-L-homocysteine + 5-Methoxy-2-methyl-3-(all-trans-polyprenyl)benzene-1,4-diol (R09737, EC 2.1.1.201). Catalysed by demethylmenaquinone methyltransferase / 2-methoxy-6-polyprenyl-1,4-benzoquinol methylase: NY08_4818.
  3,4-Dihydroxy-L-phenylalanine <=> 4,5-seco-Dopa. 3,4-Dihydroxy-L-phenylalanine + Oxygen <=> 4,5-seco-Dopa (R08836, EC 1.13.11.-). Catalysed by 4,5-DOPA dioxygenase extradiol: NY08_4097.
  D-Fructose 6-phosphate <=> D-Mannose 6-phosphate. D-Mannose 6-phosphate <=> D-Fructose 6-phosphate (R00772, EC 5.3.1.8). Catalysed by mannose-6-phosphate isomerase: NY08_1677.
  D-Mannose 6-phosphate <=> D-Mannose 1-phosphate (R01818, EC 5.4.2.8). Catalysed by phosphomannomutase: NY08_1679, NY08_1756.
  D-Mannose 1-phosphate <=> GDP-mannose. GTP + D-Mannose 1-phosphate <=> Diphosphate + GDP-mannose (R00885, EC 2.7.7.13). Catalysed by mannose-1-phosphate guanylyltransferase: NY08_1686.
  Anthraniloyl-CoA <=> 2-Methylquinolin-4-ol. Anthraniloyl-CoA + 2 Malonyl-CoA <=> 2-Methylquinolin-4-ol + 3 CO2 + 3 CoA (R12049, EC 2.3.1.-). Catalysed by acyl carrier protein: NY08_3261, NY08_585.
  Indoleglycerol phosphate <=> Indole. Indoleglycerol phosphate <=> Indole + D-Glyceraldehyde 3-phosphate (R02340, EC 4.2.1.20). Catalysed by tryptophan synthase alpha chain: NY08_778; tryptophan synthase beta chain: NY08_777.
  L-Methionine <=> S-Adenosyl-L-methionine. Orthophosphate + Diphosphate + S-Adenosyl-L-methionine <=> ATP + L-Methionine + H2O (R00177, EC 2.5.1.6). Catalysed by S-adenosylmethionine synthetase: NY08_1125.
  L-4-Hydroxyphenylglycine + L-Arginine + L-Serine <=> Nocardicin G. 5 ATP + 3 L-4-Hydroxyphenylglycine + L-Arginine + L-Serine + H2O <=> 5 AMP + 5 Diphosphate + Nocardicin G + L-4-Hydroxyphenylglycyl-L-arginine (R10880). Catalysed by MbtH protein: NY08_2840, NY08_3265.
  O-Phospho-L-serine <=> N-[(2S)-2-Amino-2-carboxyethyl]-L-glutamate. O-Phospho-L-serine + L-Glutamate <=> N-[(2S)-2-Amino-2-carboxyethyl]-L-glutamate + Orthophosphate (R11705, EC 2.5.1.140). Catalysed by N-(2-amino-2-carboxyethyl)-L-glutamate synthase: NY08_3270.
  delta-Carotene <=> alpha-Carotene (R06962, EC 5.5.1.19). Catalysed by lycopene beta-cyclase: NY08_1078.
  Fe-coproporphyrin III <=> Heme. Fe-coproporphyrin III + 2 Hydrogen peroxide <=> Heme + 2 CO2 + 4 H2O (R11522, EC 1.3.98.5). Catalysed by hydrogen peroxide-dependent heme synthase: NY08_1199.
  L-Arogenate <=> L-Phenylalanine. L-Arogenate <=> L-Phenylalanine + H2O + CO2 (R00691, EC 4.2.1.51). Catalysed by prephenate dehydratase: NY08_3874.
  3-Dehydroshikimate <=> 3,4-Dihydroxybenzoate. 3-Dehydroshikimate <=> 3,4-Dihydroxybenzoate + H2O (R01627, EC 4.2.1.118). Catalysed by 3-dehydroshikimate dehydratase: NY08_389.
  trans,trans-Farnesyl diphosphate <=> di-trans,poly-cis-Undecaprenyl diphosphate. trans,trans-Farnesyl diphosphate + 8 Isopentenyl diphosphate <=> di-trans,poly-cis-Undecaprenyl diphosphate + 8 Diphosphate (R06447, EC 2.5.1.31). Catalysed by undecaprenyl diphosphate synthase: NY08_476.
  Acyl-carrier protein + Malonyl-CoA <=> Malonyl-[acyl-carrier protein]. Malonyl-CoA + Acyl-carrier protein <=> CoA + Malonyl-[acyl-carrier protein] (R01626, EC 2.3.1.39). Catalysed by [acyl-carrier-protein] S-malonyltransferase: NY08_3247, NY08_586.
  Links Long-chain acyl-[acyl-carrier protein] + Malonyl-[acyl-carrier protein] and Acyl-carrier protein + Long-chain 3-oxoacyl-[acyl-carrier protein]. Long-chain acyl-[acyl-carrier protein] + Malonyl-[acyl-carrier protein] <=> Long-chain 3-oxoacyl-[acyl-carrier protein] + CO2 + Acyl-carrier protein (R13258, EC 2.3.1.293). Catalysed by meromycolic acid 3-oxoacyl-[acyl-carrier protein] synthase I: NY08_584.
  Links Very-long-chain acyl-[acyl-carrier protein] + Malonyl-[acyl-carrier protein] and Acyl-carrier protein + Very-long-chain 3-oxoacyl-[acyl-carrier protein]. Very-long-chain acyl-[acyl-carrier protein] + Malonyl-[acyl-carrier protein] <=> Very-long-chain 3-oxoacyl-[acyl-carrier protein] + CO2 + Acyl-carrier protein (R13262, EC 2.3.1.293). Catalysed by meromycolic acid 3-oxoacyl-[acyl-carrier protein] synthase I: NY08_584.
  Ultra-long-chain mono-unsaturated acyl-[acyl-carrier protein] + Malonyl-[acyl-carrier protein] <=> Ultra-long-chain mono-unsaturated 3-oxo-fatty acyl-[acyl-carrier protein]. Ultra-long-chain mono-unsaturated acyl-[acyl-carrier protein] + Malonyl-[acyl-carrier protein] <=> Ultra-long-chain mono-unsaturated 3-oxo-fatty acyl-[acyl-carrier protein] + CO2 + Acyl-carrier protein (R13266, EC 2.3.1.293). Catalysed by meromycolic acid 3-oxoacyl-[acyl-carrier protein] synthase I: NY08_584.
  Ultra-long-chain mono-unsaturated 3-oxo-fatty acyl-[acyl-carrier protein] <=> Ultra-long-chain mono-unsaturated (3R)-3-hydroxyacyl-[acyl-carrier protein]. Ultra-long-chain mono-unsaturated (3R)-3-hydroxyacyl-[acyl-carrier protein] + NADP+ <=> Ultra-long-chain mono-unsaturated 3-oxo-fatty acyl-[acyl-carrier protein] + NADPH + H+ (R13267, EC 1.1.1.-). Catalysed by meromycolic acid 3-oxoacyl-[acyl-carrier protein] reductase: NY08_1067.
  Ultra-long-chain mono-unsaturated (3R)-3-hydroxyacyl-[acyl-carrier protein] <=> Ultra-long-chain mono-unsaturated trans-2-enoyl-[acyl-carrier protein]. Ultra-long-chain mono-unsaturated (3R)-3-hydroxyacyl-[acyl-carrier protein] <=> Ultra-long-chain mono-unsaturated trans-2-enoyl-[acyl-carrier protein] + H2O (R13268, EC 4.2.1.-). Catalysed by meromycolic acid (3R)-3-hydroxyacyl-[acyl-carrier protein] dehydratase HadA: NY08_4830; meromycolic acid (3R)-3-hydroxyacyl-[acyl-carrier protein] dehydratase HadB: NY08_4831; meromycolic acid (3R)-3-hydroxyacyl-[acyl-carrier protein] dehydratase HadAB: NY08_3148.
  Ultra-long-chain mono-unsaturated trans-2-enoyl-[acyl-carrier protein] <=> Ultra-long-chain mono-unsaturated acyl-[acyl-carrier protein]. Ultra-long-chain mono-unsaturated acyl-[acyl-carrier protein] + NAD+ <=> Ultra-long-chain mono-unsaturated trans-2-enoyl-[acyl-carrier protein] + NADH + H+ (R13269, EC 1.3.1.118). Catalysed by meromycolic acid enoyl-[acyl-carrier protein] reductase: NY08_1066.
  Ultra-long-chain di-unsaturated 3-oxo-fatty acyl-[acyl-carrier protein] <=> Ultra-long-chain di-unsaturated (3R)-3-hydroxyacyl-[acyl-carrier protein]. Ultra-long-chain di-unsaturated (3R)-3-hydroxyacyl-[acyl-carrier protein] + NADP+ <=> Ultra-long-chain di-unsaturated 3-oxo-fatty acyl-[acyl-carrier protein] + NADPH + H+ (R13271, EC 1.1.1.-). Catalysed by meromycolic acid 3-oxoacyl-[acyl-carrier protein] reductase: NY08_1067.
  Ultra-long-chain di-unsaturated (3R)-3-hydroxyacyl-[acyl-carrier protein] <=> Ultra-long-chain di-unsaturated trans-2-enoyl-[acyl-carrier protein]. Ultra-long-chain di-unsaturated (3R)-3-hydroxyacyl-[acyl-carrier protein] <=> Ultra-long-chain di-unsaturated trans-2-enoyl-[acyl-carrier protein] + H2O (R13272, EC 4.2.1.-). Catalysed by meromycolic acid (3R)-3-hydroxyacyl-[acyl-carrier protein] dehydratase HadB: NY08_4831.
  Ultra-long-chain di-unsaturated trans-2-enoyl-[acyl-carrier protein] <=> Ultra-long-chain di-unsaturated acyl-[acyl-carrier protein]. Ultra-long-chain di-unsaturated acyl-[acyl-carrier protein] + NAD+ <=> Ultra-long-chain di-unsaturated trans-2-enoyl-[acyl-carrier protein] + NADH + H+ (R13273, EC 1.3.1.118). Catalysed by meromycolic acid enoyl-[acyl-carrier protein] reductase: NY08_1066.
  Acetyl-CoA <=> Malonyl-CoA. ATP + Acetyl-CoA + HCO3- <=> ADP + Orthophosphate + Malonyl-CoA (R00742, EC 6.4.1.2). Catalysed by acetyl-CoA carboxylase biotin carboxyl carrier protein: NY08_1652; acetyl-CoA/propionyl-CoA/long-chain acyl-CoA carboxylase, biotin carboxylase, biotin carboxyl carrier protein: NY08_1715, NY08_2045; acetyl-CoA/propionyl-CoA carboxylase carboxyl transferase subunit: NY08_583.
  Acetate <=> Acetyl-CoA. ATP + Acetate + CoA <=> AMP + Diphosphate + Acetyl-CoA (R00235, EC 6.2.1.1). Catalysed by acetyl-CoA synthetase: NY08_3246, NY08_4276.
  Propanoyl-CoA + Acetyl-CoA <=> 2-Methylacetoacetyl-CoA. Propanoyl-CoA + Acetyl-CoA <=> CoA + 2-Methylacetoacetyl-CoA (R00927, EC 2.3.1.16). Catalysed by acetyl-CoA acyltransferase: NY08_1204, NY08_2184, NY08_3143.
  Acetaldehyde <=> Acetate. Acetaldehyde + NADP+ + H2O <=> Acetate + NADPH + H+ (R00711, EC 1.2.1.5, 1.2.1.-). Catalysed by aldehyde dehydrogenase (NAD(P)+): NY08_3164; aldehyde dehydrogenase: NY08_1940.
  Malonyl-CoA <=> Dodecanoyl-[acyl-carrier protein]. Malonyl-CoA + Acetyl-CoA <=> Dodecanoyl-[acyl-carrier protein] (R11671). Catalysed by 3-oxoacyl-[acyl-carrier protein] reductase: NY08_1358, NY08_1805, NY08_3189, NY08_3264, NY08_3318, NY08_3446; [acyl-carrier-protein] S-malonyltransferase: NY08_3247, NY08_586.
  Pyruvate <=> Phosphoenolpyruvate. ATP + Pyruvate <=> ADP + Phosphoenolpyruvate (R00200, EC 2.7.1.40). Catalysed by pyruvate kinase: NY08_785.
  Pyruvate <=> Acetyl-CoA. Pyruvate + CoA + NAD+ <=> Acetyl-CoA + CO2 + NADH + H+ (R00209, EC 1.2.1.104). Catalysed by pyruvate dehydrogenase E1 component: NY08_3125, NY08_588; dihydrolipoyl dehydrogenase: NY08_4084, NY08_4633; pyruvate dehydrogenase E2 component (dihydrolipoyllysine-residue acetyltransferase): NY08_636.
  Oxaloacetate <=> Phosphoenolpyruvate. GTP + Oxaloacetate <=> GDP + Phosphoenolpyruvate + CO2 (R00431, EC 4.1.1.32). Catalysed by phosphoenolpyruvate carboxykinase (GTP): NY08_3205.
  Oxaloacetate <=> Phosphoenolpyruvate. ITP + Oxaloacetate <=> IDP + Phosphoenolpyruvate + CO2 (R00726, EC 4.1.1.32). Catalysed by phosphoenolpyruvate carboxykinase (GTP): NY08_3205.
  Sinapyl alcohol <=> Syringyl lignin (R03919, EC 1.11.1.21). Catalysed by catalase-peroxidase: NY08_2039.
  Dopamine <=> 3,4-Dihydroxyphenylacetaldehyde. Dopamine + H2O + Oxygen <=> 3,4-Dihydroxyphenylacetaldehyde + Ammonia + Hydrogen peroxide (R04300, EC 1.4.3.21, 1.4.3.4). Catalysed by monoamine oxidase: NY08_4009; primary-amine oxidase: NY08_107, NY08_4048, NY08_4668.
  (S)-4-Hydroxymandelate <=> 4-Hydroxyphenylglyoxylate. (S)-4-Hydroxymandelate + Oxygen <=> 4-Hydroxyphenylglyoxylate + Hydrogen peroxide (R06633, EC 1.1.3.46). Catalysed by 4-hydroxymandelate oxidase: NY08_2291.
  L-Tyrosine <=> 3-(4-Hydroxyphenyl)pyruvate. L-Tyrosine + 2-Oxoglutarate <=> 3-(4-Hydroxyphenyl)pyruvate + L-Glutamate (R00734, EC 2.6.1.9). Catalysed by histidinol-phosphate aminotransferase: NY08_3957, NY08_607, NY08_762.
  Coniferyl alcohol <=> Guaiacyl lignin (R02596, EC 1.11.1.21). Catalysed by catalase-peroxidase: NY08_2039.
  4-Coumaryl alcohol <=> p-Hydroxyphenyl lignin (R04007, EC 1.11.1.21). Catalysed by catalase-peroxidase: NY08_2039.
  all-trans-Neurosporene <=> beta-Zeacarotene (R04801, EC 5.5.1.19). Catalysed by lycopene beta-cyclase: NY08_1078.
  Isopentenyl diphosphate + Geranyl diphosphate <=> 2-cis,6-trans-Farnesyl diphosphate. Geranyl diphosphate + Isopentenyl diphosphate <=> 2-cis,6-trans-Farnesyl diphosphate + Diphosphate (R08528, EC 2.5.1.68). Catalysed by short-chain Z-isoprenyl diphosphate synthase: NY08_4949.
  Dimethylallyl diphosphate <=> tRNA containing 6-isopentenyladenosine. Dimethylallyl diphosphate + tRNA adenine <=> Diphosphate + tRNA containing 6-isopentenyladenosine (R01122, EC 2.5.1.75). Catalysed by tRNA dimethylallyltransferase: NY08_1286.
  Dimethylallyl diphosphate <=> 1-Hydroxy-2-methyl-2-butenyl 4-diphosphate. Dimethylallyl diphosphate + 2 Oxidized ferredoxin + H2O <=> 1-Hydroxy-2-methyl-2-butenyl 4-diphosphate + 2 Reduced ferredoxin + 2 H+ (R08210, EC 1.17.7.4). Catalysed by 4-hydroxy-3-methylbut-2-en-1-yl diphosphate reductase: NY08_4964.
  Menaquinone <=> Menaquinol. Menaquinone + H+ + NADH <=> Menaquinol + NAD+ (R02964, EC 1.6.5.2). Catalysed by NAD(P)H dehydrogenase (quinone): NY08_2804; NAD(P)H dehydrogenase (quinone): NY08_4147; NAD(P)H dehydrogenase (quinone): NY08_2725.
  2,3-Dihydroxybenzoate <=> Enterochelin. 6 ATP + 3 2,3-Dihydroxybenzoate + 3 L-Serine <=> Enterochelin + 6 AMP + 6 Diphosphate (R07644, EC 6.3.2.14). Catalysed by enterobactin synthetase component D / holo-[acyl-carrier protein] synthase: NY08_1371.
  Isochorismate <=> Salicylate. Isochorismate <=> Salicylate + Pyruvate (R06602, EC 4.2.99.21). Catalysed by salicylate synthetase: NY08_2677.
  Phylloquinol <=> Phylloquinone. Phylloquinone + NADH + H+ <=> Phylloquinol + NAD+ (R03816, EC 1.6.5.2). Catalysed by NAD(P)H dehydrogenase (quinone): NY08_2804; NAD(P)H dehydrogenase (quinone): NY08_4147; NAD(P)H dehydrogenase (quinone): NY08_2725.
  Diacetyl <=> (S)-Acetoin. Diacetyl + NADH + H+ <=> (S)-Acetoin + NAD+ (R09078, EC 1.1.1.304). Catalysed by meso-butanediol dehydrogenase / (S,S)-butanediol dehydrogenase / diacetyl reductase: NY08_4367.
  L-Valine <=> 3-Methyl-2-oxobutanoic acid. L-Valine + Pyruvate <=> 3-Methyl-2-oxobutanoic acid + L-Alanine (R01215, EC 2.6.1.66). Catalysed by alanine-synthesizing transaminase: NY08_2879, NY08_3563.
  L-Valine <=> 3-Methyl-2-oxobutanoic acid. L-Valine + H2O + NAD+ <=> 3-Methyl-2-oxobutanoic acid + Ammonia + NADH + H+ (R01434, EC 1.4.1.23). Catalysed by valine dehydrogenase (NAD+): NY08_1997.
  2-Oxoglutarate <=> Succinyl-CoA. 2-Oxoglutarate + CoA + NAD+ <=> Succinyl-CoA + CO2 + NADH + H+ (R08549, EC 1.2.1.105). Catalysed by dihydrolipoyl dehydrogenase: NY08_4084, NY08_4633; multifunctional 2-oxoglutarate metabolism enzyme: NY08_5093.
  L-Glutamate <=> 2-Oxoglutarate. 2 L-Glutamate + NADP+ <=> L-Glutamine + 2-Oxoglutarate + NADPH + H+ (R00114, EC 1.4.1.13). Catalysed by glutamate synthase (NADPH) large chain: NY08_3704, NY08_782; glutamate synthase (NADPH) small chain: NY08_3705, NY08_783.
  L-Glutamate <=> L-Glutamyl 5-phosphate. ATP + L-Glutamate <=> ADP + L-Glutamyl 5-phosphate (R00239, EC 2.7.2.11). Catalysed by glutamate 5-kinase: NY08_414.
  L-Glutamate <=> N-Acetyl-L-glutamate. Acetyl-CoA + L-Glutamate <=> CoA + N-Acetyl-L-glutamate (R00259, EC 2.3.1.1). Catalysed by amino-acid N-acetyltransferase: NY08_1308; glutamate N-acetyltransferase / amino-acid N-acetyltransferase: NY08_829; amino-acid N-acetyltransferase: NY08_962; N-acetylglutamate synthase: NY08_4570.
  N-Acetyl-L-glutamate <=> N-Acetyl-L-glutamate 5-phosphate. ATP + N-Acetyl-L-glutamate <=> ADP + N-Acetyl-L-glutamate 5-phosphate (R02649, EC 2.7.2.8). Catalysed by acetylglutamate kinase: NY08_830.
  L-Glutamate + L-Aspartate 4-semialdehyde <=> 2-Oxoglutarate + L-2,4-Diaminobutanoate (R06977, EC 2.6.1.76). Catalysed by diaminobutyrate-2-oxoglutarate transaminase: NY08_417.
  Uroporphyrinogen I <=> Coproporphyrinogen I. Uroporphyrinogen I <=> Coproporphyrinogen I + 4 CO2 (R04972, EC 4.1.1.37). Catalysed by uroporphyrinogen decarboxylase: NY08_1201.
  Coproporphyrinogen III <=> Coproporphyrin III. Coproporphyrinogen III + 3 Oxygen <=> Coproporphyrin III + 3 Hydrogen peroxide (R04178, EC 1.3.3.15). Catalysed by protoporphyrinogen/coproporphyrinogen III oxidase: NY08_1200.
  Protoporphyrin <=> Magnesium protoporphyrin. ATP + Protoporphyrin + Magnesium cation + H2O <=> ADP + Orthophosphate + Magnesium protoporphyrin + 2 H+ (R03877, EC 6.6.1.1). Catalysed by magnesium chelatase subunit D: NY08_1403; magnesium chelatase subunit I: NY08_2408.
  Heme <=> Heme O. Heme + H2O + trans,trans-Farnesyl diphosphate <=> Heme O + Diphosphate (R07411, EC 2.5.1.141). Catalysed by heme o synthase: NY08_1094.
  Heme O <=> Heme A. Heme O + H2O + 2 Acceptor <=> Heme A + 2 Reduced acceptor (R07412, EC 1.17.99.9). Catalysed by heme a synthase: NY08_1091.
  Heme <=> Biliverdin-IX-delta. Heme + 3 Reduced acceptor + 3 Oxygen <=> Biliverdin-IX-delta + CO + Fe2+ + 3 Acceptor + 3 H2O (R11816, EC 1.14.99.58). Catalysed by heme oxygenase (biliverdin-IX-beta and delta-forming): NY08_953.
  3-Phospho-D-glycerate <=> 3-Phospho-D-glyceroyl phosphate. ATP + 3-Phospho-D-glycerate <=> ADP + 3-Phospho-D-glyceroyl phosphate (R01512, EC 2.7.2.3). Catalysed by phosphoglycerate kinase: NY08_1106.
  3-Phospho-D-glycerate <=> 3-Phosphonooxypyruvate. 3-Phospho-D-glycerate + NAD+ <=> 3-Phosphonooxypyruvate + NADH + H+ (R01513, EC 1.1.1.95). Catalysed by D-3-phosphoglycerate dehydrogenase / 2-oxoglutarate reductase: NY08_1500.
  L-Serine <=> Pyruvate. L-Serine <=> Pyruvate + Ammonia (R00220, EC 4.3.1.19). Catalysed by threonine dehydratase: NY08_4937, NY08_727.
  L-Serine <=> O-Phospho-L-serine. O-Phospho-L-serine + H2O <=> L-Serine + Orthophosphate (R00582, EC 3.1.3.3). Catalysed by phosphoserine phosphatase: NY08_1548.
  O-Phospho-L-serine <=> 3-Phosphonooxypyruvate. O-Phospho-L-serine + 2-Oxoglutarate <=> 3-Phosphonooxypyruvate + L-Glutamate (R04173, EC 2.6.1.52). Catalysed by phosphoserine aminotransferase: NY08_2545.
  L-Serine <=> L-Cysteine. L-Serine + Hydrogen sulfide <=> L-Cysteine + H2O (R00891, EC 4.2.1.22). Catalysed by cystathionine beta-synthase: NY08_1978.
  L-Serine <=> L-Cystathionine. L-Serine + L-Homocysteine <=> L-Cystathionine + H2O (R01290, EC 4.2.1.22). Catalysed by cystathionine beta-synthase: NY08_1978.
  L-Homocysteine <=> L-Methionine. 5-Methyltetrahydrofolate + L-Homocysteine <=> Tetrahydrofolate + L-Methionine (R00946, EC 2.1.1.13). Catalysed by 5-methyltetrahydrofolate--homocysteine methyltransferase: NY08_1021.
  2-(2'-Methylthio)ethylmalic acid <=> 3-(2'-Methylthio)ethylmalic acid (R08620, EC 4.2.1.170). Catalysed by 3-isopropylmalate/(R)-2-methylmalate dehydratase large subunit: NY08_1491, NY08_3461.
  2-Oxo-5-methylthiopentanoic acid <=> Homomethionine. 2-Oxo-5-methylthiopentanoic acid + L-Amino acid <=> Homomethionine + 2-Oxo acid (R08622, EC 2.6.1.-). Catalysed by branched-chain amino acid aminotransferase: NY08_3825, NY08_640.
  L-Homocysteine <=> L-Methionine. 5-Methyltetrahydropteroyltri-L-glutamate + L-Homocysteine <=> Tetrahydropteroyltri-L-glutamate + L-Methionine (R04405, EC 2.1.1.14). Catalysed by 5-methyltetrahydropteroyltriglutamate--homocysteine methyltransferase: NY08_2584.
  D-Glycerate <=> 2-Phospho-D-glycerate. D-Glycerate + ATP <=> 2-Phospho-D-glycerate + ADP (R08572, EC 2.7.1.165). Catalysed by glycerate 2-kinase: NY08_1926, NY08_3493, NY08_645.
  2-Phospho-D-glycerate <=> Phosphoenolpyruvate. 2-Phospho-D-glycerate <=> Phosphoenolpyruvate + H2O (R00658, EC 4.2.1.11). Catalysed by enolase 1/2/3: NY08_2309.
  2-Phospho-D-glycerate <=> 3-Phospho-D-glycerate (R01518, EC 5.4.2.11). Catalysed by 2,3-bisphosphoglycerate-dependent phosphoglycerate mutase: NY08_4730.
  Ammonia <=> L-Glutamine. L-Glutamine + H2O <=> L-Glutamate + Ammonia (R00256, EC 3.5.1.2, 6.3.5.5). Catalysed by glutaminase: NY08_1216, NY08_2036; carbamoyl-phosphate synthase large subunit: NY08_1131; carbamoyl-phosphate synthase small subunit: NY08_1132; phosphoribosylformylglycinamidine synthase subunit PurQ / glutaminase: NY08_2654.
  L-Proline <=> (S)-1-Pyrroline-5-carboxylate. L-Proline + NAD+ <=> (S)-1-Pyrroline-5-carboxylate + NADH + H+ (R01248, EC 1.5.1.2). Catalysed by pyrroline-5-carboxylate reductase: NY08_4739.
  L-Proline <=> (S)-1-Pyrroline-5-carboxylate. L-Proline + NADP+ <=> (S)-1-Pyrroline-5-carboxylate + NADPH + H+ (R01251, EC 1.5.1.2). Catalysed by pyrroline-5-carboxylate reductase: NY08_4739.
  L-Proline <=> (S)-1-Pyrroline-5-carboxylate. L-Proline + Quinone <=> (S)-1-Pyrroline-5-carboxylate + Hydroquinone (R01253, EC 1.5.5.2). Catalysed by proline dehydrogenase: NY08_2718.
  ATP + Glycerol <=> ADP + sn-Glycerol 3-phosphate (R00847, EC 2.7.1.30). Catalysed by glycerol kinase: NY08_4037.
  Links sn-Glycerol 3-phosphate and Glycerol. sn-Glycerol 3-phosphate + H2O <=> Glycerol + Orthophosphate (R00841, EC 3.1.3.21). Catalysed by glycerol-1-phosphatase: NY08_843.
  Links Glycerol and Glycerone. Glycerol + NAD+ <=> Glycerone + NADH + H+ (R01034, EC 1.1.1.6). Catalysed by glycerol dehydrogenase: NY08_880.
  Links 1-Acylglycerol and Glycerol. 1-Acylglycerol + H2O <=> Glycerol + Fatty acid (R01351, EC 3.1.1.23). Catalysed by acylglycerol lipase: NY08_3435.
  Links Triacylglycerol and 1,2-Diacyl-sn-glycerol. Triacylglycerol + H2O <=> 1,2-Diacyl-sn-glycerol + Fatty acid (R02250, EC 3.1.1.3). Catalysed by triacylglycerol lipase: NY08_3162, NY08_4308.
  CDP-diacylglycerol <=> Phosphatidylserine. CDP-diacylglycerol + L-Serine <=> CMP + Phosphatidylserine (R01800, EC 2.7.8.8). Catalysed by CDP-diacylglycerol---serine O-phosphatidyltransferase: NY08_4586.
  Phosphatidylserine <=> Phosphatidylethanolamine. Phosphatidylserine <=> Phosphatidylethanolamine + CO2 (R02055, EC 4.1.1.65). Catalysed by phosphatidylserine decarboxylase: NY08_4587, NY08_4840.
  Phosphatidate <=> CDP-diacylglycerol. CTP + Phosphatidate <=> Diphosphate + CDP-diacylglycerol (R01799, EC 2.7.7.41). Catalysed by phosphatidate cytidylyltransferase: NY08_1428.
  Phosphatidate <=> 1-Acyl-sn-glycerol 3-phosphate. Phosphatidate + CoA <=> 1-Acyl-sn-glycerol 3-phosphate + Acyl-CoA (R02241, EC 2.3.1.51). Catalysed by 1-acyl-sn-glycerol-3-phosphate acyltransferase: NY08_1359, NY08_673.
  1,2-Diacyl-sn-glycerol <=> Phosphatidate. ATP + 1,2-Diacyl-sn-glycerol <=> ADP + Phosphatidate (R02240, EC 2.7.1.107). Catalysed by diacylglycerol kinase (ATP): NY08_1302.
  Links Triacylglycerol and 1,2-Diacyl-sn-glycerol. Triacylglycerol + CoA <=> 1,2-Diacyl-sn-glycerol + Acyl-CoA (R02251, EC 2.3.1.20). Catalysed by wax synthase / diacylglycerol O-acyltransferase: NY08_1662, NY08_2353; diacylglycerol O-acyltransferase / trehalose O-mycolyltransferase / mycolyltransferase Ag85: NY08_2763, NY08_2922, NY08_3911, NY08_3912, NY08_4045, NY08_4631.
  ADP <=> ATP. ATP + NDP <=> ADP + Nucleoside triphosphate (R00331, EC 2.7.4.6). Catalysed by nucleoside-diphosphate kinase: NY08_407.
  L-Glutamate 5-semialdehyde <=> L-Glutamyl 5-phosphate. L-Glutamate 5-semialdehyde + Orthophosphate + NADP+ <=> L-Glutamyl 5-phosphate + NADPH + H+ (R03313, EC 1.2.1.41). Catalysed by glutamate-5-semialdehyde dehydrogenase: NY08_434.
  N-Acetyl-L-glutamate 5-semialdehyde <=> N-Acetyl-L-glutamate 5-phosphate. N-Acetyl-L-glutamate 5-semialdehyde + Orthophosphate + NADP+ <=> N-Acetyl-L-glutamate 5-phosphate + NADPH + H+ (R03443, EC 1.2.1.38). Catalysed by N-acetyl-gamma-glutamyl-phosphate reductase: NY08_828.
  N-Methylputrescine <=> 1-Methylpyrrolinium. N-Methylputrescine + Oxygen + H+ <=> 1-Methylpyrrolinium + Hydrogen peroxide + Ammonia (R04027, EC 1.4.3.21). Catalysed by primary-amine oxidase: NY08_107, NY08_4048, NY08_4668.
  sn-Glycerol 3-phosphate <=> Glycerone phosphate. sn-Glycerol 3-phosphate + NAD+ <=> Glycerone phosphate + NADH + H+ (R00842, EC 1.1.1.94). Catalysed by glycerol-3-phosphate dehydrogenase (NAD(P)+): NY08_1485.
  sn-Glycerol 3-phosphate <=> Glycerone phosphate. sn-Glycerol 3-phosphate + NADP+ <=> Glycerone phosphate + NADPH + H+ (R00844, EC 1.1.1.94). Catalysed by glycerol-3-phosphate dehydrogenase (NAD(P)+): NY08_1485.
  sn-Glycerol 3-phosphate <=> Glycerone phosphate. sn-Glycerol 3-phosphate + FAD <=> Glycerone phosphate + FADH2 (R00848, EC 1.1.5.3). Catalysed by glycerol-3-phosphate dehydrogenase: NY08_1747, NY08_4038.
  sn-Glycerol 3-phosphate <=> 1-Acyl-sn-glycerol 3-phosphate. sn-Glycerol 3-phosphate + Acyl-CoA <=> 1-Acyl-sn-glycerol 3-phosphate + CoA (R00851, EC 2.3.1.15). Catalysed by glycerol-3-phosphate O-acyltransferase: NY08_3382.
  D-Ribulose 5-phosphate <=> D-Xylulose 5-phosphate (R01529, EC 5.1.3.1). Catalysed by ribulose-phosphate 3-epimerase: NY08_1117.
